Pathway: Porphyrin metabolism - Pantoea ananatis AJ13355
KEGG pathway paj00860
Organism: Pantoea ananatis AJ13355 (Prokaryotes > Bacteria > Enterobacteria > Pantoea)
Genes are placed on KEGG's reference pathway by orthology. The organism may not use every step.
Class: Metabolism > Metabolism of cofactors and vitamins

Porphyrins are a group of chemical compounds with the backbone ring structure consisting of four linked pyrrole units. Metal complexes of porphyrins, as well as those of corrinoids with the one-carbon shorter ring structure, play important biological roles. They include iron-containing heme, magnesium-containing chlorophyll, nickel-containing coenzyme F430 and cobalt-containing cobamide (such as vitamin B12 coenzyme) as shown in this map.

## Heme biosynthesis, plants and bacteria, glutamate => heme (module M00121, complete in this genome)
Step 1: L-Glutamate => L-Glutamyl-tRNA(Glu). tRNA(Glu) + L-Glutamate + ATP <=> L-Glutamyl-tRNA(Glu) + Diphosphate + AMP (R05578, EC 6.1.1.17). Catalysed by glutamyl-tRNA synthetase: gltX (PAJ_2039).
Step 2: L-Glutamyl-tRNA(Glu) => (S)-4-Amino-5-oxopentanoate. L-Glutamyl-tRNA(Glu) + NADPH + H+ <=> (S)-4-Amino-5-oxopentanoate + tRNA(Glu) + NADP+ (R04109, EC 1.2.1.70). Catalysed by glutamyl-tRNA reductase: hemA (PAJ_0991).
Step 3: (S)-4-Amino-5-oxopentanoate => 5-Aminolevulinate. 5-Aminolevulinate <=> (S)-4-Amino-5-oxopentanoate (R02272, EC 5.4.3.8). Catalysed by glutamate-1-semialdehyde 2,1-aminomutase: hemL (PAJ_0127).
Step 4: 5-Aminolevulinate => Porphobilinogen. 2 5-Aminolevulinate <=> Porphobilinogen + 2 H2O (R00036, EC 4.2.1.24). Catalysed by porphobilinogen synthase: hemB (PAJ_2971).
Step 5: Porphobilinogen => Hydroxymethylbilane. 4 Porphobilinogen + H2O <=> Hydroxymethylbilane + 4 Ammonia (R00084, EC 2.5.1.61). Catalysed by hydroxymethylbilane synthase: hemC (PAJ_3322).
Step 6: Hydroxymethylbilane => Uroporphyrinogen III. Hydroxymethylbilane <=> Uroporphyrinogen III + H2O (R03165, EC 4.2.1.75). Catalysed by uroporphyrinogen-III synthase: hemD (PAJ_3321).
Step 7: Uroporphyrinogen III => Coproporphyrinogen III. Uroporphyrinogen III <=> Coproporphyrinogen III + 4 CO2 (R03197, EC 4.1.1.37). Catalysed by uroporphyrinogen decarboxylase: hemE (PAJ_3383).
Step 8: Coproporphyrinogen III => Protoporphyrinogen IX. Coproporphyrinogen III + Oxygen <=> Protoporphyrinogen IX + 2 CO2 + 2 H2O (R03220, EC 1.3.3.3). Catalysed by coproporphyrinogen III oxidase: hemF (PAJ_2063). Alternatively: Coproporphyrinogen III + 2 S-Adenosyl-L-methionine <=> Protoporphyrinogen IX + 2 CO2 + 2 L-Methionine + 2 5'-Deoxyadenosine (R06895, EC 1.3.98.3). Catalysed by oxygen-independent coproporphyrinogen III oxidase: hemN (PAJ_3155).
Step 9: Protoporphyrinogen IX => Protoporphyrin. Protoporphyrinogen IX + 3 Quinone <=> Protoporphyrin + 3 Hydroquinone (R09489, EC 1.3.5.3). Catalysed by menaquinone-dependent protoporphyrinogen oxidase: hemG (PAJ_3365).
Step 10: Protoporphyrin => Heme. Protoporphyrin + Fe2+ <=> Heme + 2 H+ (R00310, EC 4.98.1.1). Catalysed by protoporphyrin/coproporphyrin ferrochelatase: hemH (PAJ_1634).

## Siroheme biosynthesis, glutamyl-tRNA => siroheme (module M00846, complete in this genome)
Step 1: L-Glutamyl-tRNA(Glu) => (S)-4-Amino-5-oxopentanoate. Reaction R04109 (hemA), as in step 2 of module M00121.
Step 2: (S)-4-Amino-5-oxopentanoate => 5-Aminolevulinate. Reaction R02272 (hemL), as in step 3 of module M00121.
Step 3: 5-Aminolevulinate => Porphobilinogen. Reaction R00036 (hemB), as in step 4 of module M00121.
Step 4: Porphobilinogen => Hydroxymethylbilane. Reaction R00084 (hemC), as in step 5 of module M00121.
Step 5: Hydroxymethylbilane => Uroporphyrinogen III. Reaction R03165 (hemD), as in step 6 of module M00121.
Step 6: Uroporphyrinogen III => Precorrin 2. 2 S-Adenosyl-L-methionine + Uroporphyrinogen III <=> 2 S-Adenosyl-L-homocysteine + Precorrin 2 (R03194, EC 2.1.1.107). Catalysed by uroporphyrin-III C-methyltransferase / precorrin-2 dehydrogenase / sirohydrochlorin ferrochelatase: cysG (PAJ_2329); uroporphyrin-III C-methyltransferase: cysG (PAJ_1014); uroporphyrin-III C-methyltransferase: hemX (PAJ_3320).
Step 7: Precorrin 2 => Sirohydrochlorin. Precorrin 2 + NAD+ <=> Sirohydrochlorin + NADH + H+ (R03947, EC 1.3.1.76). Catalysed by uroporphyrin-III C-methyltransferase / precorrin-2 dehydrogenase / sirohydrochlorin ferrochelatase: cysG.
Step 8: Sirohydrochlorin => Siroheme. Siroheme + 2 H+ <=> Fe2+ + Sirohydrochlorin (R02864, EC 4.99.1.4). Catalysed by uroporphyrin-III C-methyltransferase / precorrin-2 dehydrogenase / sirohydrochlorin ferrochelatase: cysG.

## Further reactions
Cob(II)yrinate a,c diamide => Adenosyl cobyrinate a,c diamide. 2 ATP + 2 Cob(II)yrinate a,c diamide + [Reduced NADPH---hemoprotein reductase] <=> 2 Triphosphate + 2 Adenosyl cobyrinate a,c diamide + [Oxidized NADPH---hemoprotein reductase] (R12184, EC 2.5.1.17). Catalysed by cob(I)alamin adenosyltransferase: btuR (PAJ_1383).
Coproporphyrin III => Fe-coproporphyrin III. Fe-coproporphyrin III + 2 H+ <=> Coproporphyrin III + Fe2+ (R11329, EC 4.99.1.9). Catalysed by protoporphyrin/coproporphyrin ferrochelatase: hemH.
Cob(I)yrinate a,c diamide => Adenosyl cobyrinate a,c diamide. Cob(I)yrinate a,c diamide + ATP <=> Adenosyl cobyrinate a,c diamide + Triphosphate (R05220, EC 2.5.1.17). Catalysed by cob(I)alamin adenosyltransferase: btuR.
Uroporphyrinogen I => Coproporphyrinogen I. Uroporphyrinogen I <=> Coproporphyrinogen I + 4 CO2 (R04972, EC 4.1.1.37). Catalysed by uroporphyrinogen decarboxylase: hemE.
Fe2+ => Fe3+. Oxygen + 4 Fe2+ + 4 H+ <=> 4 Fe3+ + 2 H2O (R00078, EC 1.16.3.1). Catalysed by bacterioferritin: bfr (PAJ_2851).
Heme => Heme O. Heme + H2O + trans,trans-Farnesyl diphosphate <=> Heme O + Diphosphate (R07411, EC 2.5.1.141). Catalysed by heme o synthase: cyoE (PAJ_0313).
Cob(I)alamin => Cobamide coenzyme. ATP + Cob(I)alamin <=> Triphosphate + Cobamide coenzyme (R01492, EC 2.5.1.17). Catalysed by cob(I)alamin adenosyltransferase: btuR.
Cobinamide => Adenosyl cobinamide. ATP + Cobinamide <=> Triphosphate + Adenosyl cobinamide (R07268, EC 2.5.1.17). Catalysed by cob(I)alamin adenosyltransferase: btuR.

## Compounds on the reference map, across all species
L-Glutamate; Heme; Glycine; L-Threonine; Cobamide coenzyme; 5-Aminolevulinate; Bilirubin; Biliverdin; Cytochrome c; Cob(II)alamin; Siroheme; Cob(I)alamin; Porphobilinogen; Aquacob(III)alamin; Hydroxymethylbilane; Uroporphyrinogen III; Protoporphyrinogen IX; Hemoglobin; Chlorophyllide; Protoporphyrin; Precorrin 2; Uroporphyrin III; 4,5-Dioxopentanoate; Cyanocobalamin; Protochlorophyllide; L-Glutamyl-tRNA(Glu); Transferrin[Fe(II)]2; Dimethylbenzimidazole; Transferrin[Fe(III)]2; (R)-1-Aminopropan-2-ol; Coproporphyrinogen III; Aminoimidazole ribotide; Magnesium protoporphyrin; (S)-4-Amino-5-oxopentanoate; D-1-Aminopropan-2-ol O-phosphate; Magnesium protoporphyrin monomethyl ester; N1-(5-Phospho-alpha-D-ribosyl)-5,6-dimethylbenzimidazole; Chlorophyll a; Chlorophyll b; Uroporphyrinogen I; Uroporphyrin I; Coproporphyrinogen I; Coproporphyrin I; Coproporphyrin III; Precorrin 3A; Cobyrinate; Cobinamide; alpha-Ribazole; Coenzyme F430; Sirohydrochlorin; Apoferritin; Apotransferrin; Oxyhemoglobin; Myoglobin; Cytochrome a; Catalase; Peroxidase; (3Z)-Phycocyanobilin; Bilirubin beta-diglucuronide; L-Urobilinogen; I-Urobilinogen; D-Urobilinogen; L-Urobilin; Urobilin; D-Urobilin; Pheophytin a; Bacteriopheophytin; (3Z)-Phycoerythrobilin; (3Z)-Phytochromobilin; Precorrin 6Y; Precorrin 6X; Hydrogenobyrinate; Precorrin 3B; Precorrin 4; Precorrin 8X; Precorrin 5; Hydrogenobyrinate a,c diamide; Cob(II)yrinate a,c diamide; Cob(I)yrinate a,c diamide; Adenosyl cobyrinate a,c diamide; Adenosyl cobyrinate hexaamide; Adenosyl cobinamide; Adenosyl cobinamide phosphate; Adenosine-GDP-cobinamide; Bacteriochlorophyll a; Bacteriochlorophyll b; Cobalt-sirohydrochlorin; Cobalt-precorrin 4; Cobalt-precorrin 6; Cobalt-dihydro-precorrin 6; Cobalt-precorrin 8; 15,16-Dihydrobiliverdin; 13(1)-Hydroxy-magnesium-protoporphyrin IX 13-monomethyl ester; 13(1)-Oxo-magnesium-protoporphyrin IX 13-monomethyl ester; Divinylprotochlorophyllide; Divinyl chlorophyllide a; Divinylchlorophyll a; Zn-Bacteriochlorophyll a; L-Threonine O-3-phosphate; Fe2+; Fe3+; Heme A; Heme O; Cobalt-precorrin 5A; Cobalt-precorrin 5B; Cobalt-precorrin 7; 7(1)-Hydroxychlorophyllide a; Chlorophyllide b; Cobalt-factor III; Pheophorbide a; Red chlorophyll catabolite; Pyropheophorbide a; Primary fluorescent chlorophyll catabolite; 7(1)-Hydroxychlorophyll a; 3-Vinylbacteriochlorophyllide a; 3-Hydroxyethylbacteriochlorophyllide a; 3-Hydroxyethylchlorophyllide a; Bacteriochlorophyllide a; Bacteriochlorophyllide b; 8-Ethyl-12-methyl-3-vinylbacteriochlorophyllide d; Bacteriochlorophyllide d; Bacteriochlorophyllide c; Bacteriochlorophyll d; Bacteriochlorophyll c; Ferritin; 5-Oxo-delta-bilirubin; Geranylgeranyl bacteriochlorophyllide a; Fe-coproporphyrin III; 8,12-Diethyl-3-vinylbacteriochlorophyllide d; 12-Ethyl-8-propyl-3-vinylbacteriochlorophyllide d; 12-Ethyl-8-isobutyl-3-vinylbacteriochlorophyllide d; 8-Ethyl-12-methylbacteriochlorophyllide d; 8,12-Diethylbacteriochlorophyllide d; 12-Ethyl-8-propylbacteriochlorophyllide d; 12-Ethyl-8-isobutylbacteriochlorophyllide d; Geranylgeranyl bacteriochlorophyllide b; Nickel-sirohydrochlorin; Nickel-sirohydrochlorin a,c-diamide; 15,17(3)-Seco-F430-17(3)-acid; Bacteriochlorophyllide e; Biliverdin-IX-delta; Biliverdin-IX-beta; 5-Hydroxybenzimidazole; 12,18-Didecarboxysiroheme; Dihydro-heme d1; Heme d1; 5-Methoxybenzimidazole; 5-Methoxy-6-methylbenzimidazole

## Modules complete in this genome
Heme biosynthesis, plants and bacteria, glutamate => heme (M00121)
Siroheme biosynthesis, glutamyl-tRNA => siroheme (M00846)

## Related pathways
Purine metabolism; Alanine, aspartate and glutamate metabolism; Glycine, serine and threonine metabolism; Riboflavin metabolism
